Nitrogen metabolism in Halomonas elongata
Subsystem of Halomonas_elongata_ModelV3 (EnuhBlaise/Halomonas-elongata-Genome-Scale-Model), a genome-scale metabolic model of Halomonas elongata. It holds 13 reactions and 11 genes.
The model file names no subsystems; reactions are grouped by the subsystem or pathway that their identifiers have in BiGG, VMH, KEGG or MetaCyc, so a group may be only a fragment of its pathway.

reaction | equation | compartment | EC | gene rule | PMID
4-(2-Aminoethyl)-1,2-benzenediol:oxygen oxidoreductase(deaminating)(flavin-containing) | Dopamine + H2O + O2 → 3,4-Dihydroxyphenylacetaldehyde + Hydrogen peroxide + Ammonium | periplasm | 1.4.99.4 | - | -
Agmatine deaminase | Agmatine + H2O → H+ + Ammonium + N-Carbamoylputrescine | cytosol | 3.5.3.12 | fig_6666666_879901_peg_1951 | -
N-carbamoylputrescine amidohydrolase | 2 H+ + 2 H2O + N-Carbamoylputrescine → Bicarbonate + Ammonium + Putrescine | cytosol | - | fig_6666666_879901_peg_1950 | -
Cyanate aminohydrolase | Cyanate + 3 H+ + Bicarbonate → 2 CO2 + Ammonium | cytosol | 4.2.1.104 | - | -
Allantoinase | Allantoin + H2O → Allantoate + H+ | cytosol | 3.5.2.5 | fig_6666666_879901_peg_1171 | -
GLYCL 2 | CO2 + 5,10-Methylenetetrahydrofolate + NADH + Ammonium → Glycine + NAD+ + 5,6,7,8-Tetrahydrofolate | cytosol | 2.1.2.10 | fig_6666666_879901_peg_2523 or fig_6666666_879901_peg_2875 | -
NADH:flavorubredoxin oxidoreductase | H+ + NADH + 2 Nitric oxide → H2O + Nitrous oxide + NAD+ | cytosol | 1.7.1.14 | fig_6666666_879901_peg_1 | -
Nitric oxide dioxygenase | NADH + 2 Nitric oxide + 2 O2 → H+ + NAD+ + 2 Nitrate | cytosol | 1.14.12.17 | fig_6666666_879901_peg_915 | -
Ferredoxin-nitrate reductase | 2 H+ + Nitrate + 2 Reduced ferredoxin → H2O + Nitrite + 2 Oxidized ferredoxin | cytosol | 1.7.7.2 | fig_6666666_879901_peg_2118 | -
Nitrite reductase (NADH) | 4 H+ + 3 NADH + Nitrite → H2O + 3 NAD+ + Ammonium hydroxide | cytosol | - | fig_6666666_879901_peg_2113 or fig_6666666_879901_peg_406 | -
Nitrite reductase (NADPH) | 4 H+ + 3 NADPH + Nitrite → H2O + 3 NADP+ + Ammonium hydroxide | cytosol | 1.7.1.4 | fig_6666666_879901_peg_2113 or fig_6666666_879901_peg_406 | -
Nitric oxide dioxygenase | NADPH + 2 Nitric oxide + 2 O2 → H+ + NADP+ + 2 Nitrate | cytosol | 1.14.12.17 | fig_6666666_879901_peg_915 | -
Ureidoglycolate hydrolase | 2 H+ + H2O + (-)-Ureidoglycolate → CO2 + Glyoxylate + 2 Ammonium | cytosol | 3.5.3.19 | fig_6666666_879901_peg_1168 | -

Genes: fig_6666666_879901_peg_1951, fig_6666666_879901_peg_1171, fig_6666666_879901_peg_1950, fig_6666666_879901_peg_2523, fig_6666666_879901_peg_2875, fig_6666666_879901_peg_2118, fig_6666666_879901_peg_1, fig_6666666_879901_peg_915, fig_6666666_879901_peg_2113, fig_6666666_879901_peg_406, fig_6666666_879901_peg_1168